AGORA2 Klebsiella pneumoniae KP 11: Terpenoid backbone biosynthesis
Organism: Klebsiella pneumoniae KP 11
19 reactions and 18 genes.
Reactions are grouped by the subsystem they have in other AGORA2 strains.

- Glyceraldehyde 3-phosphate + H+ + Pyruvate -> CO2 + 1-deoxy-D-xylulose 5-phosphate in the cytoplasm. 1-deoxy-D-xylulose 5-phosphate synthase (EC 4.1.3.37), encoded by 1284834.3.4088.peg.
- 1-deoxy-D-xylulose 5-phosphate + H+ + NADPH <-> 2-C-methyl-D-erythritol 4-phosphate + NADP+ in the cytoplasm. 1-deoxy-D-xylulose reductoisomerase, reversible (EC 1.1.1.267), encoded by HK52_RS10155 or WP_020804565.1.
- 2-C-methyl-D-erythritol 4-phosphate + CTP + H+ -> 4-(cytidine 5-diphospho)-2-C-methyl-D-erythritol + Diphosphate in the cytoplasm. 2-C-methyl-D-erythritol 4-phosphate cytidylyltransferase (EC 2.7.7.60), encoded by WP_009485534.1 or HK52_RS02340.
- 4-(cytidine 5-diphospho)-2-C-methyl-D-erythritol + ATP -> 2-phospho-4-(cytidine 5-diphospho)-2-C-methyl-D-erythritol + ADP + H+ in the cytoplasm. 4-(cytidine 5-diphospho)-2-C-methyl-D-erythritol kinase (EC 2.7.1.148), encoded by HK52_RS24685.
- 2-phospho-4-(cytidine 5-diphospho)-2-C-methyl-D-erythritol -> 2-C-methyl-D-erythritol 2,4-cyclodiphosphate + CMP in the cytoplasm. 2-C-methyl-D-erythritol 2,4-cyclodiphosphate synthase (EC 4.6.1.12), encoded by HK52_RS02335 or WP_002915113.1.
- 2-C-methyl-D-erythritol 2,4-cyclodiphosphate + NADH -> 1-hydroxy-2-methyl-2-(E)-butenyl 4-diphosphate + H2O + NAD+ in the cytoplasm. 2C-methyl-D-erythritol 2,4 cyclodiphosphate dehydratase (EC 1.17.7.1), encoded by HK52_RS19990.
- 1-hydroxy-2-methyl-2-(E)-butenyl 4-diphosphate + H+ + NADH -> Dimethylallyl diphosphate + H2O + NAD+ in the cytoplasm. 1-hydroxy-2-methyl-2-(E)-butenyl 4-diphosphate reductase (dmpp) (EC 1.17.1.2), encoded by HK52_RS01170 or WP_002887979.1.
- Aspulvinone E + 2 Dimethylallyl diphosphate <-> Aspulvinone H + 2 Diphosphate in the cytoplasm. Dimethylallyl-diphosphate:aspulvinone-E dimethylallyltransferase, encoded by HK52_RS06445.
- 1-hydroxy-2-methyl-2-(E)-butenyl 4-diphosphate + H+ + NADPH <-> Dimethylallyl diphosphate + H2O + NADP+ in the cytoplasm. 4-hydroxy-3-methylbut-2-enyl diphosphate reductase (NADP), reversible (EC 1.17.1.2), encoded by HK52_RS01170 or WP_002887979.1.
- Dimethylallyl diphosphate + Leachianone G <-> Diphosphate + Sophoraflavanone G in the cytoplasm. dimethylallyl-diphosphate:leachianone-G 2-dimethylallyltransferase, encoded by HK52_RS20950.
- Dimethylallyl diphosphate + Naringenin <-> Flavaprenin + Diphosphate in the cytoplasm. dimethylallyl-diphosphate:naringenin 8-dimethylallyltransferase, encoded by HK52_RS10930 or WP_002882914.1.
- 1-hydroxy-2-methyl-2-(E)-butenyl 4-diphosphate + H+ + NADH -> H2O + Isopentenyl diphosphate + NAD+ in the cytoplasm. 1-hydroxy-2-methyl-2-(E)-butenyl 4-diphosphate reductase (ipdp) (EC 1.17.1.2), encoded by HK52_RS01170 or WP_002887979.1.
- 2-trans,6-trans,10-trans-geranylgeranyl diphosphate(3-) + Isopentenyl diphosphate -> all-trans-Pentaprenyl diphosphate + Diphosphate in the cytoplasm. geranylgeranyltranstransferase (EC 2.5.1.81), encoded by HK52_RS13680 or WP_004144907.1.
- Isopentenyl diphosphate + all-trans-Pentaprenyl diphosphate -> all-trans-Hexaprenyl diphosphate + Diphosphate in the cytoplasm. trans-pentaprenyltranstransferase (EC 2.5.1.90), encoded by WP_004144907.1 or HK52_RS13680.
- all-trans-Hexaprenyl diphosphate + Isopentenyl diphosphate -> all-trans-Heptaprenyl diphosphate + Diphosphate in the cytoplasm. trans-hexaprenyltranstransferase (EC 2.5.1.30), encoded by WP_004144907.1 or HK52_RS13680.
- all-trans-Heptaprenyl diphosphate + Isopentenyl diphosphate -> all-trans-Octaprenyl diphosphate + Diphosphate in the cytoplasm. all-trans-Heptaprenyltransferase (EC 2.5.1.90), encoded by HK52_RS13680 or WP_004144907.1.
- 1-hydroxy-2-methyl-2-(E)-butenyl 4-diphosphate + H+ + NADPH -> H2O + Isopentenyl diphosphate + NADP+ in the cytoplasm. isopentenyl-diphosphateNAD(P)+ oxidoreductase (EC 1.17.1.2), encoded by WP_002887979.1 or HK52_RS01170.
- H2O + O2 + Prenyl-L-cysteine -> L-cysteine + Hydrogen peroxide + Prenal in the cytoplasm. S-prenyl-L-cysteine:oxygen oxidoreductase, encoded by WP_002886721.1.
- 4-hydroxybenzoate + all-trans-Nonaprenyl diphosphate; solanesyl diphosphate <-> Nonaprenyl-4-hydroxybenzoate + Diphosphate in the cytoplasm. solanesyl-diphosphate:4-hydroxybenzoate nonaprenyltransferase, encoded by HK52_RS06445.

Genes: HK52_RS24685, HK52_RS06445, HK52_RS01170, WP_002887979.1, HK52_RS10155, WP_020804565.1, 1284834.3.4088.peg, HK52_RS13680, WP_004144907.1, HK52_RS20950, HK52_RS19990, HK52_RS02335, WP_002915113.1, WP_009485534.1, HK52_RS02340, HK52_RS10930, WP_002882914.1, WP_002886721.1